One subsystem of Skeletal Muscle ['T1(81429)'] (ACabbia/tissueModels-distance), a genome-scale metabolic model of an organism or community that the file does not name: 14 reactions and 4 genes.
The model file names no subsystems; reactions are grouped by the subsystem or pathway that their identifiers have in BiGG, VMH, KEGG or MetaCyc, so a group may be only a fragment of its pathway.

1. 3-(4-hydroxyphenyl-)lactate formation, EC 1.1.1.222, 1.1.1.237
   3-(4-hydroxyphenyl)pyruvate + H+ + NADH(2-) -> 3-(4-hydroxyphenyl)lactate + NAD(1-)  (mitochondrion)

2. 4-hydroxycinnamate formation, EC 4.2.1.-
   3-(4-hydroxyphenyl)lactate -> trans-4-coumarate + H2O  (mitochondrion)

3. p-coumaroyl-CoA formation, EC 6.2.1.12
   trans-4-coumarate + ATP(4-) + coenzyme A(4-) -> AMP(2-) + 4-coumaroyl-CoA(4-) + diphosphate(3-)  (mitochondrion)

4. 4-hydroxybenzoyl-CoA formation
   coenzyme A(4-) + 4-coumaroyl-CoA(4-) + H2O + NAD(1-) -> 4-hydroxybenoyl-CoA + acetyl-CoA(4-) + H+ + NADH(2-)  (mitochondrion)

5. 4-hydroxybenzoate formation, EC 3.1.2.23
   4-hydroxybenoyl-CoA + H2O -> 4-hydroxybenzoate + coenzyme A(4-) + H+  (mitochondrion)

6. Hydroxybenzoate Decaprenyltransferase, EC 2.5.1.39
   4-hydroxybenzoate + all trans Decaprenyl diphosphate -> 4-hydroxy-3-all-trans-decaprenylbenzoic acid + diphosphate(3-)  (mitochondrion)
   Genes: HGNC:25223

7. Hydroxylation of 3-Decaprenyl-4-hydroxybenzoate (NADH)
   4-hydroxy-3-all-trans-decaprenylbenzoic acid + H+ + NADH(2-) + dioxygen -> 3-decaprenyl-4,5-dihydroxybenzoic acid + H2O + NAD(1-)  (mitochondrion)

8. dihydroxydecaprenylbenzoate methyltransferase
   3-decaprenyl-4,5-dihydroxybenzoic acid + S-adenosyl-L-methionine -> 3-decaprenyl-4-hydroxy-5-methoxybenzoic acid + S-adenosyl-L-homocysteine + H+  (mitochondrion)
   Genes: HGNC:18175

9. 3-Decaprenyl-4-hydroxy-5-methoxybenzoate  decarboxylation, EC 4.1.1
   3-decaprenyl-4-hydroxy-5-methoxybenzoic acid + H+ -> 2-decaprenyl-6-methoxyphenol + CO2  (mitochondrion)

10. Ubiquinone biosynthesis monooxgenase COQ6
   2-decaprenyl-6-methoxyphenol + dioxygen -> 2-decaprenyl-6-methoxy-1,4-benzoquinone + H2O  (mitochondrion)
   Genes: HGNC:20233

11. Ubiquinone biosynthesis methyltransferase COQ5
   2-decaprenyl-6-methoxy-1,4-benzoquinone + S-adenosyl-L-methionine -> 2-decaprenyl-6-methoxy-3-methyl-1,4-benzoquinone + S-adenosyl-L-homocysteine + H+  (mitochondrion)

12. Ubiquinone biosynthesis COQ7
   2-decaprenyl-6-methoxy-3-methyl-1,4-benzoquinone + H+ + NADPH(4-) + dioxygen -> 2-decaprenyl-5-hydroxy-6-methoxy-3-methyl-1,4-benzoquinone + H2O + NADP(3-)  (mitochondrion)
   Genes: HGNC:2244

13. methyltransferase COQ3
   2-decaprenyl-5-hydroxy-6-methoxy-3-methyl-1,4-benzoquinone + S-adenosyl-L-methionine -> S-adenosyl-L-homocysteine + H+ + coenzyme Q10  (mitochondrion)
   Genes: HGNC:18175

14. Hydroxylation of 3-Decaprenyl-4-hydroxybenzoate (NADPH)
   4-hydroxy-3-all-trans-decaprenylbenzoic acid + H+ + NADPH(4-) + dioxygen -> 3-decaprenyl-4,5-dihydroxybenzoic acid + H2O + NADP(3-)  (mitochondrion)

Subsystem: Ubiquinone Biosynthesis